# De Novo Triacylglycerol Biosynthesis TG(18:1(11Z)/15:0/22:4(7Z,10Z,13Z,16Z)) (SMP0021690, PW022565)

Organism: Homo sapiens
Category: Metabolite Pathway / Metabolic

## Summary
A triglyceride (TG, triacylglycerol, TAG, or triacylglyceride) is an ester derived from glycerol and three fatty acids. Triglycerides are the main constituents of body fat in humans and other animals, as well as vegetable fat. They are also present in the blood to enable the bidirectional transference of adipose fat and blood glucose from the liver, and are a major component of human skin oils. (Wikipedia) De novo biosynthesis of triglycerides is also known as the phosphatidic acid pathway, and it is mainly associated with the liver and adipose tissue. All membrane-localized enzymes are coloured dark green in the image. First, dihydroxyacetone phosphate (or glycerone phosphate) from glycolysis is used by the cytosolic enzyme glycerol-3-phosphate dehydrogenase [NAD(+)] to synthesize sn-glycerol 3-phosphate. Second, the mitochondrial outer membrane enzyme glycerol-3-phosphate acyltransferase esterifies an acyl-group to the sn-1 position of sn-glycerol 3-phosphate to form 1-acyl-sn-glycerol 3-phosphate (lysophosphatidic acid or LPA). The next three steps are localized to the endoplasmic reticulum membrane. The enzyme 1-acyl-sn-glycerol-3-phosphate acyltransferase converts LPA into phosphatidic acid (1,2-diacyl-sn-glycerol 3-phosphate) by esterifying an acyl-group to the sn-2 position of the glycerol backbone. Next, magnesium-dependent phosphatidate phosphatase catalyzes the conversion of phosphatidic acid into diacylglycerol. Last, the enzyme diacylglycerol O-acyltransferase synthesizes triacylglycerol from diacylglycerol and a fatty acyl-CoA.

## Reactions
1. NADH + Dihydroxyacetone phosphate + Hydrogen Ion => NAD + Glycerol 3-phosphate; catalysed by Glycerol-3-phosphate dehydrogenase [NAD(+)], cytoplasmic (GPD1)
2. Glycerol 3-phosphate + cis-Vaccenoyl-CoA => Coenzyme A + LPA(18:1(11Z)/0:0); catalysed by Glycerol-3-phosphate acyltransferase 1, mitochondrial (GPAM)
3. Pentadecanoyl-CoA + LPA(18:1(11Z)/0:0) => Coenzyme A + PA(18:1(11Z)/15:0); catalysed by 1-acyl-sn-glycerol-3-phosphate acyltransferase alpha (AGPAT1)
4. Water + PA(18:1(11Z)/15:0) => DG(18:1(11Z)/15:0/0:0) + Phosphate; catalysed by Phosphatidate phosphatase LPIN1 (LPIN1)
5. DG(18:1(11Z)/15:0/0:0) + Adrenoyl-CoA => TG(18:1(11Z)/15:0/22:4(7Z,10Z,13Z,16Z)) + Coenzyme A; catalysed by Diacylglycerol O-acyltransferase 1 (DGAT1)

## Linked pathways
Glycolysis via Dihydroxyacetone phosphate

## Proteins
Glycerol-3-phosphate acyltransferase 1, mitochondrial (GPAM, Q9HCL2); Glycerol-3-phosphate dehydrogenase [NAD(+)], cytoplasmic (GPD1, P21695); 1-acyl-sn-glycerol-3-phosphate acyltransferase alpha (AGPAT1, Q99943); Diacylglycerol O-acyltransferase 1 (DGAT1, O75907); Phosphatidate phosphatase LPIN1 (LPIN1, Q14693)

## Metabolites
Adrenoyl-CoA; Coenzyme A; DG(18:1(11Z)/15:0/0:0); Dihydroxyacetone phosphate; Glycerol 3-phosphate; Hydrogen Ion; LPA(18:1(11Z)/0:0); NAD; NADH; PA(18:1(11Z)/15:0); Pentadecanoyl-CoA; Phosphate; TG(18:1(11Z)/15:0/22:4(7Z,10Z,13Z,16Z)); Water; cis-Vaccenoyl-CoA

## References
PMID 18238778, PMID 21873652, PMID 16214399, PMID 8944226, PMID 24549054, PMID 7772607, PMID 14702039, PMID 17974005